Others in Bacteroides ovatus CL03T12C18
Subsystem of AGORA2 Bacteroides ovatus CL03T12C18, a genome-scale metabolic model of Bacteroides ovatus CL03T12C18, version 2.01. It holds 4 reactions and 7 genes.

- Oxalureate + phosphate => Carbamoyl phosphate + Oxamate in the cytosol. oxamate transcarbamoylase (EC 2.1.3.5), encoded by HMPREF1070_RS20850.
- NADP+ + Protein dithiol <=> H+ + NADPH + Protein disulfide in the cytosol. NADPH protein-disulfide oxidoreductase, encoded by HMPREF1070_RS10310 or HMPREF1070_RS14465.
- ATP + Dephospho-CoA + H+ <=> Adenine + 2-(5-triphosphoribosyl)-3-dephospho-CoA in the cytosol. triphosphoribosyl-dephospho-CoA synthase, encoded by WP_004310703.1 or HMPREF1070_RS25890.
- H2O + Peptide-L-methionine + Oxidized thioredoxin <=> Peptide-L-methionine (R)-S-oxide + Reduced thioredoxin in the cytosol. Peptide-methionine thioredoxin-disulfide S-oxidoreductase, encoded by HMPREF1070_RS02150 or WP_004327144.1.